One subsystem of AGORA2 Escherichia coli MA6, a genome-scale metabolic model of Escherichia coli MA6, version 2.01: 7 reactions and 6 genes.

- Cyanate + H2O -> Carbamate in the cytosol. carbamate hydro-lyase (EC 4.2.1.104), encoded by BE28_RS21615 or WP_000616247.1.
- Carbamate + 2 H+ <-> CO2 + Ammonium in the cytosol. carbamate hydro-lyase (EC 4.2.1.104), encoded by BE28_RS21615 or WP_000616247.1.
- Cyanate + H+ + Bicarbonate <-> Carbamate + CO2 in the cytosol. Cyanate C-N-lyase, encoded by WP_000616247.1 or BE28_RS21615.
- H2O + NAD+ + Ammonium <-> 2 H+ + Hydroxylamine + NADH in the cytosol. NADH:hydroxylamine oxidoreductase, encoded by BE28_RS18790 or WP_000458817.1.
- NADH + 2 Nitric oxide + 2 O2 -> H+ + NAD+ + 2 Nitrate in the cytosol. nitric oxide dioxygenase (EC 1.14.12.17), encoded by 1005557.3.3650_88.peg.
- NADPH + 2 Nitric oxide + 2 O2 -> H+ + NADP+ + 2 Nitrate in the cytosol. nitric oxide dioxygenase (EC 1.14.12.17), encoded by 1005557.3.3650_88.peg.
- H2O + 2 H+ + (-)-Ureidoglycolate -> CO2 + glyoxylate + 2 Ammonium in the cytosol. Ureidoglycolate hydrolase (EC 3.5.3.19), encoded by BE28_RS20755.

Genes: BE28_RS21615, WP_000616247.1, BE28_RS18790, WP_000458817.1, 1005557.3.3650_88.peg, BE28_RS20755

Subsystem: Nitrogen metabolism